Isolated in Homo sapiens
Subsystem of blankName (saracardoso/Metabolic_Models), a genome-scale metabolic model of Homo sapiens. It holds 21 reactions and 474 genes.

- cocaine + H2O -> benzoate + ecgonine-methyl ester + H+ in the cytosol. MAR08643 (EC 3.1.1.1, 3.1.1.84, 3.1.1.56), encoded by CES5A or CES3 or CES2 or CES1. Closed in the default model.
- cocaine + H2O -> benzoate + ecgonine-methyl ester + H+ in the endoplasmic reticulum. MAR08645 (EC 3.1.1.84), encoded by CES2.
- H2O + isomaltose -> 2 glucose in the extracellular. MAR09465 (EC 3.2.1.10), encoded by SI. PMID 17194452. Closed in the default model.
- hippurate + SAM -> H+ + O-methylhippurate + SAH in the cytosol. MAR09474 (EC 2.1.1.6), encoded by COMT or LRRC51 or TOMT. PMID 4436409. Closed in the default model.
- 2 H2O + kinetensin -> kinetensin 1-3 + kinetensin 4-8 + leucine in the extracellular. MAR09483 (EC 3.4.21.59), encoded by TPSD1 or TPSAB1 or TPSB2. PMID 1800960.
- GTP + L-hydroxylysine <-> GDP + 5-Phosphonooxy-L-lysine in the cytosol. MAR09801 (EC 2.7.1.81), encoded by HYKK.
- H2O + 5-Phosphonooxy-L-lysine -> 2-aminoadipate 6-semialdehyde + H+ + NH3 + Pi in the cytosol. MAR09807 (EC 4.2.3.134), encoded by PHYKPL.
- H2O + lactose-6-phosphate -> lactose + Pi in the extracellular. MAR09556 (EC 3.2.1.23), encoded by LCT and GLB1L and GLB1 and TMPPE. PMID 3109378. Closed in the default model.
- H2O + retinyl palmitate -> H+ + palmitate + retinol in the extracellular. MAR09561, encoded by CLPS. PMID 10769148, 8017323.
- gamma-glutamyl-beta-cyanoalanine + H2O -> glutamate + H+ + L-3-cyanoalanine in the extracellular. MAR09571 (EC 2.3.2.2), encoded by GGT5 or GGT1 or GGTLC2 or GGT7 or GGT2P or GGT6 or GGTLC3. PMID 1968061. Closed in the default model.
- glutamate + 2 H+ + L-3-cyanoalanine -> CO2 + gamma-glutamyl-3-aminopropiononitrile + H2O in the extracellular. MAR09572 (EC 2.3.2.2), encoded by GGT5 or GGT1 or GGTLC2 or GGT7 or GGT2P or GGT6 or GGTLC3. PMID 1968061. Closed in the default model.
- ATP + 2 D-alanine -> ADP + H+ + Pi + D-alanyl-D-alanine in the cytosol. Formation of Alanylalanine (EC 6.3.2.4), no gene assigned. Closed in the default model.
- H2O + D-alanyl-D-alanine <-> 2 alanine in the cytosol. Hydrolysis of Alanylalanine, encoded by CNDP2 or CNDP1. PMID 6993048, 4652039, 4919261, 20178671, 12473676.
- 2 [phosphorylase B] + 4 ATP -> [phosphorylase A] + 4 ADP in the cytosol. MAR09488 (EC 2.7.11.19), encoded by (PHKA1 and PHKB and PHKG1) or PHKA2 or CALM2 or PHKG2 or CALM3 or CALM1.
- [phosphorylase A] + 4 H2O -> 2 [phosphorylase B] + 4 H+ + 4 Pi in the cytosol. MAR09489 (EC 3.1.3.17), no gene assigned.
- MAM00190c + ATP -> [myosin light chain]-phosphate + ADP in the cytosol. MAR09493 (EC 2.7.11.18), encoded by MYLK or MYLK2 or OBSL1 or MYLK3 or MYLK4. Closed in the default model.
- [myosin light chain]-phosphate + H2O -> MAM00190c + H+ + Pi in the cytosol. MAR09494 (EC 3.1.3.53), no gene assigned. Closed in the default model.
- [pyruvate dehydrogenase (acetyl transferring)]-phosphate + H2O -> [pyruvate dehydrogenase (acetyl transferring)] + Pi in the cytosol. MAR09516 (EC 3.1.3.43), encoded by PDP1 or PDP2. Closed in the default model.
- [pyruvate dehydrogenase (acetyl transferring)] + ATP -> [pyruvate dehydrogenase (acetyl transferring)]-phosphate + ADP + H+ in the cytosol. MAR09517 (EC 2.7.11.2), encoded by PDK4 or PDK2 or PDK3 or PDK1. Closed in the default model.
- [protein] + ATP -> ADP + phosphoprotein in the cytosol. MAR09577 (EC 2.7.11.1, 2.7.11.8, 2.7.11.9, 2.7.11.10, 2.7.11.11, 2.7.11.12, 2.7.11.13, 2.7.11.17, 2.7.11.21, 2.7.11.22, 2.7.11.24, 2.7.11.25, 2.7.11.30, 2.7.12.1, 2.7.12.2), encoded by (TGFBR1 and TGFBR2) or (IKBKB and CHUK) or (TRPM7 and TRPM6) or (CSNK2A2 and CSNK2A1) or (CDK8 and CDK19) or (RAF1 and BRAF) or CAMKK1 or PRKAR2B or MAP3K14 or MAP3K9 or CDKL3 or MARK4 or CDKL5 or CAMK1G or CDK11A or DYRK4 or MAP4K3 or MAP4K5 or CLK1 or PRKCH or VRK2 or MAP2K3 or DAPK2 or TRIO or MAPK9 or EIF2AK2 or CDK14 or CAMK2B or RIOK2 or CDK17 or WNK1 or HIPK2 or PKN2 or MAP2K4 or SLK or PRKCQ or CDK13 or PRKCZ or ROCK1 or MAST4 or MAPK6 or TESK2 or CSNK2A2 or CAMK2A or MAP4K4 or RPS6KA2 or MYO3B or PRKACA or RPS6KA6 or SPEG or MARK2 or STK10 or MAP3K13 or NUAK1 or MARK3 or MAP2K7 or PAK3 or ARAF or MKNK1 or MOK or STK17B or ULK2 or MAP3K4 or MAST2 or EIF2AK1 or NLK or AURKA or MAPKAPK5 or IRAK3 or MAP3K20 or MAP3K1 or MYO3A or SRPK1 or CDC7 or MAST3 or MKNK2 or MAPK1 or CDKL1 or VRK1 or RPS6KA5 or SGK2 or STK4 or CSNK2A1 or PAK5 or RIOK3 or PIM2 or CDK16 or STK24 or MAPK3 or SGK3 or RIPK2 or STK3 or MAP4K1 or DMPK or VRK3 or AURKC or DYRK1B or AKT2 or PRKD2 or MAST1 or CDK6 or PRKAG2 or LIMK1 or TESK1 or MAPK8 or BMPR1A or MAP3K8 or RPS6KB1 or PRKAR1A or MAP2K6 or MAPK10 or HIPK3 or CAMKK2 or MAK or MAPK14 or STK38 or CILK1 or PRP4K or TTK or CERT1 or CLK4 or CSNK1A1 or PRKAR2A or NEK11 or MAPKAPK3 or ACVR2B or NEK4 or ACVR1 or STK16 or PASK or STK25 or PRKD3 or AAK1 or MARK1 or AKT3 or CDK18 or NEK2 or RPS6KA1 or STK11 or SGK1 or NEK6 or NEK9 or MASTL or ACVR2A or CIT or PKN1 or CDK2 or ACVR1C or RIOK1 or GTF2F1 or STK35 or WNK4 or PRKCG or MAP2K2 or DYRK2 or PKMYT1 or EIF2AK4 or RIPK3 or PRKCSH or STK33 or PAK4 or MAP3K10 or PNCK or LATS1 or PRKAB2 or PRKAA1 or DSTYK or DCLK1 or CSNK1G2 or CDK7 or IRAK2 or CAMK1 or ROCK2 or ERN2 or STK26 or TAOK3 or SRPK2 or MAP3K7 or AMHR2 or CDK4 or ACVR1B or NEK3 or RPS6KC1 or CDK9 or PIM1 or RIPK1 or NEK1 or MAP2K5 or PAK6 or CDK15 or PRKG2 or BMPR1B or BMP2K or CDKL2 or ACVRL1 or MAP3K12 or TSSK4 or ULK3 or PDPK1 or MINK1 or CSNK1D or MAPK4 or HUNK or AKT1 or PLK4 or MAP3K6 or PRKACB or DYRK3 or MAP3K21 or CDC42BPA or CAMK2D or PLK2 or MYLK4 or TLK2 or CASK or TAF1 or PSKH2 or CAMK2G or PAK1 or ATM or CHEK1 or TAOK2 or LATS2 or CSNK1G3 or NEK7 or UHMK1 or CAMK4 or STK32B or PRKCA or LRRK1 or TNIK or TTN or CDK20 or MAPK13 or BUB1B or SMG1 or DYRK1A or PINK1 or PSKH1 or KALRN or PKN3 or BRSK1 or TAOK1 or SIK3 or NEK8 or RPS6KA4 or PRKAA2 or TSSK3 or MAPKAPK2 or HIPK1 or STK36 or NUAK2 or PRKCI or SNRK or PRKCD or STK17A or CDK5 or FASTK or PRKACG or WNK2 or MELK or STK32C or ILK or WEE1 or MAPK7 or PRKCB or PLK1 or CDK12 or DAPK3 or ULK4 or MAP4K2 or PBK or MLKL or MAP2K1 or CSNK1G1 or STK32A or BUB1 or MAP3K2 or SIK2 or CDK1 or DCLK2 or PRKCE or CDC42BPG or EIF2AK3 or TP53RK or MOS or OXSR1 or MAP3K11 or PLK3 or BRSK2 or ATR or RPS6KB2 or CLK2 or ULK1 or RPS6KA3 or TSSK6 or ERN1 or GAK or AURKB or CLK3 or CSNK1A1L or PAK2 or MAP3K15 or MAPK15 or LMTK1 or LIMK2 or CAMK1D or RIPK4 or TBK1 or CHEK2 or PRKX or IRAK1 or PRKD1 or SRPK3 or CDK10 or MAPK11 or PRKG1 or BCR or MAPK12 or PRKAR1B or SBK1 or LRRK2 or STK31 or PIK3R4 or WNK3 or DAPK1 or NEK5 or MAP3K5 or IRAK4 or PIM3 or TLK1 or STK39 or CDC42BPB or MAP3K3 or BMPR2 or WHR1 or CSNK2B or CDKL4 or TSSK2 or STK38L or TSSK1B or CSNK1E or WEE2 or CDK11B or CDK3 or PRKDC or IKBKE. Closed in the default model.
- H2O + phosphoprotein -> [protein] + H+ + Pi in the cytosol. MAR09578 (EC 3.1.3.16), encoded by (PPP3CA and PPP3R1) or (PPP2R1A and PPP2CA) or (PPP2CB and PPP2R1A and PPP2R2A) or PPP5C or PHLPP2 or CTDP1 or PPP2R3A or PPP2R2C or DUSP13B or DUSP12 or PHLPP1 or SSH1 or PPEF1 or PPM1F or CDKN3 or PPM1A or PPP3CB or DUSP3 or PTPMT1 or DUSP16 or EPM2A or DUSP22 or PPM1G or PPP6C or PPP1R3C or DUSP1 or DUSP4 or PPP3CC or RPAP2 or STYXL1 or DUSP9 or PPP1R1B or ILKAP or DUSP26 or PPP1R1A or PPP2R1B or PPM1B or DUSP5 or DUSP6 or SSH2 or DUSP10 or DUSP11 or CTDSP1 or CTDSPL or DUSP15 or PPP4C or PPP1R3A or PPEF2 or PPP2R2B or DUSP2 or DUSP23 or SSU72 or DUSP19 or PPM1K or DUSP7 or PPM1M or UBLCP1 or DUSP18 or PPP2R3B or PPM1D or PPP1CA or SSH3 or PPM1E or CTDSP2 or PPP1R2 or DUSP8 or PPP1CC or PPP3R2 or DUSP28 or DUSP29 or DUSP21 or STYXL2 or PPP1CB or PGAM5 or DUSP14. Closed in the default model.